AGORA2 Enterococcus durans ERR2230121: Pyruvate metabolism
Organism: Enterococcus durans ERR2230121
15 reactions and 18 genes.

1. acetaldehyde dehydrogenase (acetylating) (ACALD), EC 1.2.1.10
   Acetaldehyde + Coenzyme A + Nicotinamide adenine dinucleotide ⇌ Acetyl-CoA + proton + Nicotinamide adenine dinucleotide - reduced  (cytosol)
   Genes: ERR2230121.contigs.RAST.CDS.488

2. Acetyl-CoA:carbon-dioxide ligase (ADP-forming) (ACCOACL), EC 6.4.1.2
   Acetyl-CoA + Carboxybiotin-carboxyl-carrier protein → Holocarboxylase (biotin covalent bound to Lys residue of apoC) + Malonyl-CoA  (cytosol)
   Genes: ERR2230121.contigs.RAST.CDS.2228 and ERR2230121.contigs.RAST.CDS.2229

3. Pyruvate-flavodoxin oxidoreductase (EC 1.2.7.-) (POR4), EC 1.2.7.1
   Acetyl-CoA + Carbon dioxide + Reduced ferredoxin ⇌ Coenzyme A + Oxidized ferredoxin + proton + Pyruvate  (cytosol)
   Genes: ERR2230121.contigs.RAST.CDS.2673

4. pyruvate formate lyase (PFL), EC 2.3.1.54
   Coenzyme A + Pyruvate → Acetyl-CoA + Formate  (cytosol)
   Genes: ERR2230121.contigs.RAST.CDS.552 or ERR2230121.contigs.RAST.CDS.551

5. phosphotransacetylase (PTAr), EC 2.3.1.8
   Acetyl-CoA + hydrogenphosphate ⇌ Acetyl phosphate + Coenzyme A  (cytosol)
   Genes: ERR2230121.contigs.RAST.CDS.1389

6. acetate kinase (ACKr), EC 2.7.2.1
   Acetate + ATP ⇌ Acetyl phosphate + ADP  (cytosol)
   Genes: ERR2230121.contigs.RAST.CDS.244

7. pyruvate oxidase (PYROX), EC 1.2.3.3
   proton + O2 + hydrogenphosphate + Pyruvate → Acetyl phosphate + Carbon dioxide + Hydrogen peroxide  (cytosol)
   Genes: ERR2230121.contigs.RAST.CDS.780

8. alcohol dehydrogenase (glycerol) (ALCD19), EC 1.1.1.1
   D-Glyceraldehyde + proton + Nicotinamide adenine dinucleotide - reduced ⇌ Glycerol + Nicotinamide adenine dinucleotide  (cytosol)
   Genes: ERR2230121.contigs.RAST.CDS.1290 or ERR2230121.contigs.RAST.CDS.488

9. Dihydroxyacetone phosphotransferase (DHAPT), EC 2.7.1.121
   glycerone + Phosphoenolpyruvate → Dihydroxyacetone phosphate + Pyruvate  (cytosol)
   Genes: ERR2230121.contigs.RAST.CDS.914 or ERR2230121.contigs.RAST.CDS.914 or ERR2230121.contigs.RAST.CDS.916 or ERR2230121.contigs.RAST.CDS.915

10. Methylglyoxal Synthase (MGSA), EC 4.2.3.3
   Dihydroxyacetone phosphate → methylglyoxal + hydrogenphosphate  (cytosol)
   Genes: ERR2230121.contigs.RAST.CDS.2141

11. Lactoylglutathione Lyase (LGTHL), EC 4.4.1.5
   Reduced glutathione + methylglyoxal → (R)-S-lactoylglutathionate(1-)  (cytosol)
   Genes: ERR2230121.contigs.RAST.CDS.2946

12. Hydroxyacylglutathione Hydrolase (GLYOX), EC 3.1.2.6
   Water + (R)-S-lactoylglutathionate(1-) → Reduced glutathione + proton + D-lactate  (cytosol)
   Genes: ERR2230121.contigs.RAST.CDS.684

13. L-Lactate dehydrogenase, irreversible (L_LACD)
   2 Ferricytochrome c + L-lactate → 2 Ferrocytochrome C + 2 proton + Pyruvate  (cytosol)
   Genes: ERR2230121.contigs.RAST.CDS.326 or ERR2230121.contigs.RAST.CDS.1646

14. L-Lactate dehydrogenase (ubiquinone) (L_LACD2), EC 1.1.2.3
   L-lactate + Ubiquinone-8 → Pyruvate + Ubiquinol-8  (cytosol)
   Genes: ERR2230121.contigs.RAST.CDS.326 or ERR2230121.contigs.RAST.CDS.1646

15. L-Lactate dehydrogenase (menaquinone) (L_LACD3), EC 1.1.2.3
   L-lactate + Menaquinone 8 → Menaquinol 8 + Pyruvate  (cytosol)
   Genes: ERR2230121.contigs.RAST.CDS.1646 or ERR2230121.contigs.RAST.CDS.326